One subsystem of iNS937 (AdrianoSilva19/Lipid_GEM), a genome-scale metabolic model of an organism or community that the file does not name: 2 reactions.

- 49 H2O + 250 Phosphate + starch n=300 repeat units (80 repeat units amylose, 220 repeat units amylopectin, corresponds to maize starch) -> 250 D-Glucose 1-phosphate + 50 alpha-D-glucose in the H. degradation of starch300 by phosphorylase, amylase, dextrinase, maltase (chloroplast), 1:5 glc-A:g1p (dark-dep rxn), no gene assigned.
Boundary reactions, H, closed by default: starch n=300 repeat units (80 repeat units amylose, 220 repeat units amylopectin, corresponds to maize starch).

Subsystem: Starch metabolism